One subsystem of Path2Models BMID000000142604, a genome-scale metabolic model of Halobacillus halophilus (strain ATCC 35676 / DSM 2266 / JCM 20832 / NBRC 102448/ NCIMB 2269): 31 reactions and 36 genes.
The model assigns no subsystems; reactions are grouped by the KEGG pathway of their KEGG reaction, so a group may be only a fragment of its pathway. Arrows are two-way because the pipeline did not curate directions.

- 2-oxoglutarate + ectoine zwitterion + dioxygen <-> 5-hydroxyectoine + CO(2) + succinate(2-) in the intracellular. R08050 (EC 1.14.11.-), encoded by HBHAL_3406. KEGG R08050.
- CO(2) + S(8)-aminomethyldihydrolipoylprotein <-> glycine + lipoylprotein in the intracellular. glycine:lipoylprotein oxidoreductase (decarboxylating and acceptor-aminomethylating) (EC 1.4.4.2), encoded by HBHAL_3501 or HBHAL_3502. KEGG R03425.
- glycine + acetaldehyde <-> L-allothreonine zwitterion in the intracellular. L-Allothreonine acetaldehyde-lyase (EC 4.1.2.48, 4.1.2.49, 4.1.2.5), encoded by HBHAL_5113. KEGG R06171.
- (6R)-5,10-methylenetetrahydrofolate + H2O + glycine <-> L-serine + (6S)-5,6,7,8-tetrahydrofolate in the intracellular. 5,10-Methylenetetrahydrofolate:glycine hydroxymethyltransferase (EC 2.1.2.1), encoded by HBHAL_4609 or HBHAL_3503. KEGG R00945.
- NH4(+) + pyruvate <-> L-serine in the intracellular. L-serine ammonia-lyase (EC 4.2.1.13, 4.3.1.15, 4.3.1.17, 4.3.1.19), encoded by HBHAL_2995 or HBHAL_2996 or HBHAL_2577 or HBHAL_4929. KEGG R00220.
- H2O + D-glyceraldehyde 3-phosphate + L-tryptophan zwitterion <-> L-serine + (1S,2R)-1-C-(indol-3-yl)glycerol 3-phosphate(2-) in the intracellular. L-serine hydro-lyase [adding 1-C-(indol-3-yl)glycerol 3-phosphate; L-tryptophan and glyceraldehyde-3-phosphate-forming] (EC 4.2.1.20), encoded by HBHAL_1940 or HBHAL_1941. KEGG R02722.
- L-serine + glyoxylate <-> glycine + 3-hydroxypyruvate in the intracellular. L-Serine:glyoxylate aminotransferase (EC 2.6.1.45), encoded by HBHAL_4609. KEGG R00588.
- glycine + acetaldehyde <-> L-threonine zwitterion in the intracellular. L-threonine acetaldehyde-lyase (glycine-forming) (EC 4.1.2.48, 4.1.2.5), encoded by HBHAL_5113. KEGG R00751.
- NH4(+) + 2-oxobutanoate <-> L-threonine zwitterion in the intracellular. L-threonine ammonia-lyase (2-oxobutanoate-forming) (EC 4.3.1.19), encoded by HBHAL_2577 or HBHAL_4929. KEGG R00996.
- O-phosphonato-L-homoserine(2-) + H2O <-> L-threonine zwitterion + phosphate in the intracellular. O-phospho-L-homoserine phosphate-lyase (adding water;L-threonine-forming) (EC 4.2.3.1, 4.2.99.2), encoded by HBHAL_1605 or HBHAL_4500 or HBHAL_4918. KEGG R01466.
- 2 H(+) + NADH(2-) + L-2-amino-3-oxobutanoate <-> L-threonine zwitterion + NAD(+) in the intracellular. L-threonine:NAD+ oxidoreductase (EC 1.1.1.103), encoded by HBHAL_3114. KEGG R01465.
- H2O + betaine aldehyde + NAD(+) <-> 2 H(+) + NADH(2-) + betaine in the intracellular. p-cumic alcohol:NAD+ oxidoreductase (EC 1.2.1.3, 1.2.1.8), encoded by HBHAL_1448. KEGG R02565.
- H2O + betaine aldehyde + NADP(+) <-> 2 H(+) + betaine + NADPH in the intracellular. p-Cumic alcohol:NADP+ oxidoreductase (EC 1.2.1.8), encoded by HBHAL_1448. KEGG R02566.
- H(+) + NADH(2-) + 3-phospho-hydroxypyruvate <-> 3-phospho-D-glycerate + NAD(+) in the intracellular. 3-Phospho-D-glycerate:NAD+ 2-oxidoreductase (EC 1.1.1.95), encoded by HBHAL_5136. KEGG R01513.
- 3-phospho-D-glycerate <-> 2-phospho-D-glycerate in the intracellular. 2-Phospho-D-glycerate 2,3-phosphomutase (EC 5.4.2.1, 5.4.2.4), encoded by HBHAL_3203 or HBHAL_4002 or HBHAL_4357. KEGG R01518.
- H(+) + 3-phospho-D-glycerate + ADP <-> D-glycerate + ATP in the intracellular. ATP:(R)-glycerate 3-phosphotransferase (EC 2.7.1.31), encoded by HBHAL_4198. KEGG R01514.
- H(+) + NADH(2-) + L-aspartate 4-semialdehyde <-> L-homoserine zwitterion + NAD(+) in the intracellular. L-Homoserine:NAD+ oxidoreductase (EC 1.1.1.3), encoded by HBHAL_4499 or HBHAL_4913. KEGG R01773.
- H(+) + O-phosphonato-L-homoserine(2-) + ADP <-> ATP + L-homoserine zwitterion in the intracellular. ATP:L-homoserine O-phosphotransferase (EC 2.7.1.39), encoded by HBHAL_4501. KEGG R01771.
- H(+) + L-aspartate 4-semialdehyde + NADPH <-> L-homoserine zwitterion + NADP(+) in the intracellular. L-homoserine:NADP+ oxidoreductase (EC 1.1.1.3), encoded by HBHAL_4499 or HBHAL_4913. KEGG R01775.
- H(+) + 4-phosphonato-L-aspartic acid(2-) + NADPH <-> L-aspartate 4-semialdehyde + NADP(+) + phosphate in the intracellular. L-Aspartate-4-semialdehyde:NADP+ oxidoreductase (phosphorylating) (EC 1.2.1.11), encoded by HBHAL_3089. KEGG R02291.
- 2-oxoglutarate + L-2,4-diazaniumylbutyrate <-> L-aspartate 4-semialdehyde + L-glutamate in the intracellular. L-2,4-diaminobutyrate:2-oxoglutarate 4-aminotransferase (EC 2.6.1.-, 2.6.1.76), encoded by HBHAL_1519. KEGG R06977.
- H(+) + betaine aldehyde + NADPH <-> NADP(+) + choline in the intracellular. R08558 (EC 1.1.1.-, 1.1.1.1), encoded by HBHAL_1450. KEGG R08558.
- choline + an oxidized electron acceptor <-> AH2 + betaine aldehyde in the intracellular. choline:acceptor 1-oxidoreductase (EC 1.1.99.1), encoded by HBHAL_1450. KEGG R01025.
- H(+) + NADH(2-) + betaine aldehyde <-> NAD(+) + choline in the intracellular. R08557 (EC 1.1.1.-, 1.1.1.1, 1.1.99.1), encoded by HBHAL_1450. KEGG R08557.
- H(+) + NADH(2-) + lipoylprotein <-> dihydrolipoylprotein + NAD(+) in the intracellular. dihydrolipoylprotein:NAD+ oxidoreductase (EC 1.8.1.4), encoded by HBHAL_2811 or HBHAL_3457. KEGG R03815.
- NH4(+) + dihydrolipoylprotein + (6R)-5,10-methylenetetrahydrofolate <-> (6S)-5,6,7,8-tetrahydrofolate + S(8)-aminomethyldihydrolipoylprotein in the intracellular. S-aminomethyldihydrolipoylprotein:(6S)-tetrahydrofolate aminomethyltransferase (ammonia-forming) (EC 2.1.2.10), encoded by HBHAL_3503 or HBHAL_4609. KEGG R04125.
- H(+) + CoA + L-2-amino-3-oxobutanoate <-> acetyl-CoA(4-) + glycine in the intracellular. Acetyl-CoA:glycine C-acetyltransferase (EC 2.3.1.29, 2.3.1.37), encoded by HBHAL_3115. KEGG R00371.
- H(+) + CoA + N(4)-acetyl-L-2,4-diaminobutyric acid zwitterion <-> acetyl-CoA(4-) + L-2,4-diazaniumylbutyrate in the intracellular. L-2,4-diaminobutyrate acetyltransferase (EC 2.3.1.178), encoded by HBHAL_1518. KEGG R06978.
- H2O + ectoine zwitterion <-> N(4)-acetyl-L-2,4-diaminobutyric acid zwitterion in the intracellular. Ectoine hydro-lyase (EC 4.2.1.108), encoded by HBHAL_1520. KEGG R06979.
- ATP + L-aspartate(1-) <-> 4-phosphonato-L-aspartic acid(2-) + ADP in the intracellular. ATP:L-aspartate 4-phosphotransferase (EC 2.7.2.4), encoded by HBHAL_3090 or HBHAL_3465. KEGG R00480.
- NH4(+) + pyruvate <-> D-serine zwitterion in the intracellular. D-serine ammonia-lyase (EC 4.3.1.18), encoded by HBHAL_1712. KEGG R00221.

Genes: HBHAL_3203, HBHAL_4002, HBHAL_4357, HBHAL_3406, HBHAL_1520, HBHAL_1518, HBHAL_1519, HBHAL_1450, HBHAL_1448, HBHAL_4198, HBHAL_5136, HBHAL_5113, HBHAL_3090, HBHAL_3465, HBHAL_4609, HBHAL_3503, HBHAL_2577, HBHAL_4929, HBHAL_1605, HBHAL_4500, HBHAL_4918, HBHAL_3114, HBHAL_3115, HBHAL_3089, HBHAL_2995, HBHAL_2996, HBHAL_4501, HBHAL_3501, HBHAL_3502, HBHAL_4499, HBHAL_4913, HBHAL_1712, HBHAL_2811, HBHAL_3457, HBHAL_1940, HBHAL_1941

Subsystem: Glycine, serine and threonine metabolism